Butanoate metabolism in Mogibacterium timidum ATCC 33093
Subsystem of EMBL GEMs Mogibacterium timidum ATCC 33093, a genome-scale metabolic model of Mogibacterium timidum ATCC 33093. It holds 3 reactions and 2 genes.
The model file names no subsystems; reactions are grouped by the subsystem or pathway that their identifiers have in BiGG, VMH, KEGG or MetaCyc, so a group may be only a fragment of its pathway.

1. Butyrate kinase, EC 2.7.2.7
   ATP + Butyrate (n-C4:0) → ADP + Butanoyl phosphate  (cytosol)
   Genes: buk [WP_009644036_1] or buk [WP_036379322_1]

2. Phosphate butyryltransferase, EC 2.3.1.19
   Butanoyl-CoA + Phosphate ⇌ CoA + Butanoyl phosphate  (cytosol)
   Genes: HMPREF0581_RS07730 [WP_036382055_1]

3. HCO3 equilibration reaction, EC 4.2.1.1
   CO2 + H2O ⇌ H+ + Bicarbonate  (cytosol)
   Genes: none (spontaneous)